Pathway: Biosynthesis of nucleotide sugars - Acidovorax sp. 1608163
KEGG pathway acio01250
Organism: Acidovorax sp. 1608163 (Prokaryotes > Bacteria > Betaproteobacteria > Acidovorax)
Derived from the reference map by orthology, which does not show that the pathway is active here.
Only part of this genome's gene assignments is listed here.
Class: Pathway map

[UDP-MurNAc biosynthesis, Fru-6P => UDP-MurNAc (module M00995, complete in this genome)]
Step 1: D-Fructose 6-phosphate => D-Glucosamine 6-phosphate. L-Glutamine + D-Fructose 6-phosphate <=> L-Glutamate + D-Glucosamine 6-phosphate (R00768, EC 2.6.1.16). Catalysed by glutamine---fructose-6-phosphate transaminase (isomerizing): glmS (EAG14_03440).
Step 2: D-Glucosamine 6-phosphate => alpha-D-Glucosamine 1-phosphate. alpha-D-Glucosamine 1-phosphate <=> D-Glucosamine 6-phosphate (R02060, EC 5.4.2.10). Catalysed by phosphoglucosamine mutase: EAG14_06205.
Step 3: alpha-D-Glucosamine 1-phosphate => N-Acetyl-alpha-D-glucosamine 1-phosphate. Acetyl-CoA + alpha-D-Glucosamine 1-phosphate <=> CoA + N-Acetyl-alpha-D-glucosamine 1-phosphate (R05332, EC 2.3.1.157). Catalysed by bifunctional UDP-N-acetylglucosamine pyrophosphorylase / glucosamine-1-phosphate N-acetyltransferase: glmU (EAG14_03425).
Step 4: N-Acetyl-alpha-D-glucosamine 1-phosphate => UDP-N-acetyl-alpha-D-glucosamine. UTP + N-Acetyl-alpha-D-glucosamine 1-phosphate <=> Diphosphate + UDP-N-acetyl-alpha-D-glucosamine (R00416, EC 2.7.7.23). Catalysed by bifunctional UDP-N-acetylglucosamine pyrophosphorylase / glucosamine-1-phosphate N-acetyltransferase: glmU.
Step 5: UDP-N-acetyl-alpha-D-glucosamine => UDP-N-acetyl-3-(1-carboxyvinyl)-D-glucosamine. Phosphoenolpyruvate + UDP-N-acetyl-alpha-D-glucosamine <=> UDP-N-acetyl-3-(1-carboxyvinyl)-D-glucosamine + Orthophosphate (R00660, EC 2.5.1.7). Catalysed by UDP-N-acetylglucosamine 1-carboxyvinyltransferase: murA (EAG14_03740).
Step 6: UDP-N-acetyl-3-(1-carboxyvinyl)-D-glucosamine => UDP-N-acetylmuramate. UDP-N-acetylmuramate + NAD+ <=> UDP-N-acetyl-3-(1-carboxyvinyl)-D-glucosamine + NADH + H+ (R03191, EC 1.3.1.98). Catalysed by UDP-N-acetylmuramate dehydrogenase: EAG14_07360. Alternatively: UDP-N-acetylmuramate + NADP+ <=> UDP-N-acetyl-3-(1-carboxyvinyl)-D-glucosamine + NADPH + H+ (R03192, EC 1.3.1.98). Catalysed by UDP-N-acetylmuramate dehydrogenase: EAG14_07360.

[CMP-KDO biosynthesis, ribulose-5P => CMP-KDO (module M00063, complete in this genome)]
Step 1: D-Ribulose 5-phosphate => D-Arabinose 5-phosphate. D-Arabinose 5-phosphate <=> D-Ribulose 5-phosphate (R01530, EC 5.3.1.13). Catalysed by arabinose-5-phosphate isomerase: EAG14_00675.
Step 2: D-Arabinose 5-phosphate => 3-Deoxy-D-manno-octulosonate 8-phosphate. 3-Deoxy-D-manno-octulosonate 8-phosphate + Orthophosphate <=> Phosphoenolpyruvate + D-Arabinose 5-phosphate + H2O (R03254, EC 2.5.1.55). Catalysed by 2-dehydro-3-deoxyphosphooctonate aldolase (KDO 8-P synthase): EAG14_05235.
Step 3: 3-Deoxy-D-manno-octulosonate 8-phosphate => 3-Deoxy-D-manno-octulosonate. 3-Deoxy-D-manno-octulosonate 8-phosphate + H2O <=> 3-Deoxy-D-manno-octulosonate + Orthophosphate (R03350, EC 3.1.3.45). Catalysed by 3-deoxy-D-manno-octulosonate 8-phosphate phosphatase (KDO 8-P phosphatase): EAG14_00670.
Step 4: 3-Deoxy-D-manno-octulosonate => CMP-3-deoxy-D-manno-octulosonate. CTP + 3-Deoxy-D-manno-octulosonate <=> Diphosphate + CMP-3-deoxy-D-manno-octulosonate (R03351, EC 2.7.7.38). Catalysed by 3-deoxy-manno-octulosonate cytidylyltransferase (CMP-KDO synthetase): EAG14_09450.

[dTDP-L-Rha biosynthesis, Glc-1P => dTDP-L-Rha (module M00793, complete in this genome)]
Step 1: D-Glucose 1-phosphate => dTDP-glucose. dTTP + D-Glucose 1-phosphate <=> Diphosphate + dTDP-glucose (R02328, EC 2.7.7.24). Catalysed by glucose-1-phosphate thymidylyltransferase: rfbA (EAG14_17770), rfbA (EAG14_18735).
Step 2: dTDP-glucose => dTDP-4-oxo-6-deoxy-D-glucose. dTDP-glucose <=> dTDP-4-oxo-6-deoxy-D-glucose + H2O (R06513, EC 4.2.1.46). Catalysed by dTDP-glucose 4,6-dehydratase: rfbB (EAG14_18745).
Step 3: dTDP-4-oxo-6-deoxy-D-glucose <=> dTDP-4-dehydro-beta-L-rhamnose (R06514, EC 5.1.3.13). Catalysed by dTDP-4-dehydrorhamnose 3,5-epimerase: EAG14_02805, rfbC (EAG14_17765), rfbC (EAG14_18730).
Step 4: dTDP-4-dehydro-beta-L-rhamnose => dTDP-L-rhamnose. dTDP-L-rhamnose + NADP+ <=> dTDP-4-dehydro-beta-L-rhamnose + NADPH + H+ (R02777, EC 1.1.1.133). Catalysed by dTDP-4-dehydrorhamnose reductase: EAG14_18740.

[UDP-MurNAc biosynthesis, anhMurNAc => UDP-MurNAc (module M00996, complete in this genome)]
Step 1: 1,6-Anhydro-N-acetyl-beta-muramate => N-Acetylmuramic acid 6-phosphate. ATP + 1,6-Anhydro-N-acetyl-beta-muramate + H2O <=> ADP + N-Acetylmuramic acid 6-phosphate (R12755, EC 2.7.1.170). Catalysed by anhydro-N-acetylmuramic acid kinase: EAG14_03395.
Step 2: N-Acetylmuramic acid 6-phosphate => N-Acetylmuramate. N-Acetylmuramic acid 6-phosphate + H2O <=> N-Acetylmuramate + Orthophosphate (R11785, EC 3.1.3.105). Catalysed by N-acetyl-D-muramate 6-phosphate phosphatase: EAG14_08200.
Step 3: N-Acetylmuramate => N-Acetylmuramic acid alpha-1-phosphate. N-Acetylmuramate + ATP <=> N-Acetylmuramic acid alpha-1-phosphate + ADP (R11024, EC 2.7.1.221). Catalysed by N-acetylmuramate 1-kinase: EAG14_22320.
Step 4: N-Acetylmuramic acid alpha-1-phosphate => UDP-N-acetylmuramate. N-Acetylmuramic acid alpha-1-phosphate + UTP <=> UDP-N-acetylmuramate + Diphosphate (R11025, EC 2.7.7.99). Catalysed by N-acetyl-alpha-D-muramate 1-phosphate uridylyltransferase: EAG14_01300.

[GDP-Man biosynthesis, Fru-6P => GDP-Man (module M01000, complete in this genome)]
Step 1: D-Fructose 6-phosphate <=> D-Mannose 6-phosphate. D-Mannose 6-phosphate <=> D-Fructose 6-phosphate (R00772, EC 5.3.1.8). Catalysed by mannose-1-phosphate guanylyltransferase / mannose-6-phosphate isomerase: EAG14_17785.
Step 2: D-Mannose 6-phosphate <=> D-Mannose 1-phosphate (R01818, EC 5.4.2.8). Catalysed by phosphomannomutase: EAG14_08880.
Step 3: D-Mannose 1-phosphate => GDP-mannose. GTP + D-Mannose 1-phosphate <=> Diphosphate + GDP-mannose (R00885, EC 2.7.7.13). Catalysed by mannose-1-phosphate guanylyltransferase / mannose-6-phosphate isomerase: EAG14_17785.

[CDP-Tyv biosynthesis, Glc-1P => CDP-Par => CDP-Tyv (module M01029, partly present)]
Step 1: D-Glucose 1-phosphate => CDP-glucose. CTP + D-Glucose 1-phosphate <=> Diphosphate + CDP-glucose (R00956, EC 2.7.7.33). Catalysed by glucose-1-phosphate cytidylyltransferase: rfbF (EAG14_17745).
Step 2: CDP-glucose => CDP-4-dehydro-6-deoxy-D-glucose. CDP-glucose <=> CDP-4-dehydro-6-deoxy-D-glucose + H2O (R02426, EC 4.2.1.45). Catalysed by CDP-glucose 4,6-dehydratase: EAG14_02800, rfbG (EAG14_17740).
Step 3: CDP-4-dehydro-6-deoxy-D-glucose => CDP-4-dehydro-3,6-dideoxy-D-glucose. CDP-4-dehydro-3,6-dideoxy-D-glucose + NAD+ + H2O <=> CDP-4-dehydro-6-deoxy-D-glucose + NADH + H+ (R03391, EC 1.17.1.1). Catalysed by CDP-4-dehydro-6-deoxyglucose reductase, E3: EAG14_13480; CDP-4-dehydro-6-deoxyglucose reductase, E1: rfbH (EAG14_17735). Alternatively: CDP-4-dehydro-3,6-dideoxy-D-glucose + NADP+ + H2O <=> CDP-4-dehydro-6-deoxy-D-glucose + NADPH + H+ (R03392, EC 1.17.1.1). Catalysed by CDP-4-dehydro-6-deoxyglucose reductase, E3: EAG14_13480; CDP-4-dehydro-6-deoxyglucose reductase, E1: rfbH.
Step 4: CDP-4-dehydro-3,6-dideoxy-D-glucose => CDP-3,6-dideoxy-D-glucose. Reaction R04265.
Step 5: CDP-3,6-dideoxy-D-glucose => CDP-3,6-dideoxy-D-mannose. Reaction R04266.

[UDP-Glc biosynthesis, Glc => UDP-Glc (module M00549, partly present)]
Step 1: alpha-D-Glucose => alpha-D-Glucose 6-phosphate. ATP + alpha-D-Glucose <=> ADP + alpha-D-Glucose 6-phosphate (R01786, EC 2.7.1.2). Catalysed by glucokinase: glk (EAG14_17875).
Step 2: alpha-D-Glucose 6-phosphate => D-Glucose 1-phosphate. Reaction R00959.
Step 3: D-Glucose 1-phosphate => UDP-glucose. UTP + D-Glucose 1-phosphate <=> Diphosphate + UDP-glucose (R00289, EC 2.7.7.9). Catalysed by UTP--glucose-1-phosphate uridylyltransferase: galU (EAG14_06700).

[GDP-DDmanHep biosynthesis, sedoheptulose-7P => GDP-DDmanHep (module M01028, partly present)]
Step 1: Sedoheptulose 7-phosphate <=> D-glycero-alpha-D-manno-Heptose 7-phosphate (R09769, EC 5.3.1.28). Catalysed by D-sedoheptulose 7-phosphate isomerase: EAG14_19775.
Step 2: D-glycero-alpha-D-manno-Heptose 7-phosphate => D-glycero-alpha-D-manno-Heptose 1,7-bisphosphate. Reaction R09770.
Step 3: D-glycero-alpha-D-manno-Heptose 1,7-bisphosphate => D-glycero-alpha-D-manno-Heptose 1-phosphate. D-glycero-alpha-D-manno-Heptose 1,7-bisphosphate + H2O <=> D-glycero-alpha-D-manno-Heptose 1-phosphate + Orthophosphate (R09771, EC 3.1.3.83). Catalysed by D-glycero-D-manno-heptose 1,7-bisphosphate phosphatase: EAG14_18790.
Step 4: D-glycero-alpha-D-manno-Heptose 1-phosphate => GDP-D-glycero-alpha-D-manno-heptose. Reaction R09772.

[Further reactions]
  UDP-N-acetyl-alpha-D-glucosamine => UDP-2-acetamido-4-dehydro-2,6-dideoxyglucose. UDP-N-acetyl-alpha-D-glucosamine <=> UDP-2-acetamido-4-dehydro-2,6-dideoxyglucose + H2O (R10266, EC 4.2.1.135). Catalysed by UDP-N-acetylglucosamine 4,6-dehydratase: EAG14_16525.
  Sedoheptulose 7-phosphate <=> D-glycero-beta-D-manno-Heptose 7-phosphate (R05645, EC 5.3.1.28). Catalysed by D-sedoheptulose 7-phosphate isomerase: EAG14_19775.
  D-glycero-beta-D-manno-Heptose 1,7-bisphosphate => D-glycero-beta-D-manno-Heptose 1-phosphate. D-glycero-beta-D-manno-Heptose 1,7-bisphosphate + H2O <=> D-glycero-beta-D-manno-Heptose 1-phosphate + Orthophosphate (R05647, EC 3.1.3.82). Catalysed by D-glycero-D-manno-heptose 1,7-bisphosphate phosphatase: EAG14_18790.
  GDP-4-dehydro-6-deoxy-D-mannose => GDP-4-amino-4,6-dideoxy-alpha-D-mannose. GDP-4-amino-4,6-dideoxy-alpha-D-mannose + 2-Oxoglutarate <=> GDP-4-dehydro-6-deoxy-D-mannose + L-Glutamate (R10460, EC 2.6.1.102). Catalysed by perosamine synthetase: EAG14_02815.
  UDP-glucose => UDP-glucuronate. UDP-glucose + H2O + 2 NAD+ <=> UDP-glucuronate + 2 NADH + 2 H+ (R00286, EC 1.1.1.22). Catalysed by UDPglucose 6-dehydrogenase: EAG14_16555.
  UDP-glucose <=> UDP-alpha-D-galactose (R00291, EC 5.1.3.2). Catalysed by UDP-glucose 4-epimerase: galE (EAG14_17420).
  alpha-D-Glucose 6-phosphate <=> D-Fructose 6-phosphate (R13199, EC 5.3.1.9). Catalysed by glucose-6-phosphate isomerase: EAG14_17860.
  N-Acetyl-D-glucosamine => N-Acetyl-alpha-D-glucosamine 1-phosphate. N-Acetyl-D-glucosamine + ATP <=> N-Acetyl-alpha-D-glucosamine 1-phosphate + ADP (R08968, EC 2.7.1.162, 2.7.1.-). Catalysed by N-acetylmuramate 1-kinase: EAG14_22320.
  D-Fructose => D-Fructose 6-phosphate. ATP + D-Fructose <=> ADP + D-Fructose 6-phosphate (R00760, EC 2.7.1.4). Catalysed by fructokinase: EAG14_03280, EAG14_05920.

[Modules complete in this genome]
  CMP-KDO biosynthesis, ribulose-5P => CMP-KDO (M00063)
  dTDP-L-Rha biosynthesis, Glc-1P => dTDP-L-Rha (M00793)
  UDP-GlcNAc biosynthesis, prokaryotes, Fru-6P => UDP-GlcNAc (M00909)
  UDP-MurNAc biosynthesis, Fru-6P => UDP-MurNAc (M00995)
  UDP-MurNAc biosynthesis, anhMurNAc => UDP-MurNAc (M00996)
  GDP-Man biosynthesis, Fru-6P => GDP-Man (M01000)
